modelPP_Humantransferin (edkerk/pcSecYeastSpecies): Reactions with no subsystem (part 114 of 128)
Organism: Komagataella phaffii GS115
18083 reactions and 849 genes.

16871. r_PAS_chr3_0534_subunit_degradation
   351 H2O + 351 ATP + PAS_chr3_0534_subunit → 351 H+ + 351 Phosphate + 20 L-Glutamine + 28 L-Glutamate + 351 ADP + 8 L-Methionine + 10 L-Serine + 13 L-Alanine + 14 L-Aspartate + 13 Glycine + 7 L-Asparagine + 16 L-Arginine + 7 L-Phenylalanine + 23 L-Lysine + 9 L-Tyrosine + 11 L-Threonine + 4 L-Cysteine + 21 L-Leucine + 4 L-Histidine + 17 L-Valine + 29 L-Proline + 17 L-Isoleucine  (cytoplasm)

16872. PAS_chr3_0614 folding into c (PAS_chr3_0614_folding_c)
   PAS_chr3_0614_peptide → PAS_chr3_0614_folding  (cytoplasm)

16873. PAS_chr3_0614 Misfolding (PAS_chr3_0614_misfold_c)
   PAS_chr3_0614_folding → PAS_chr3_0614_misfolding  (cytoplasm)

16874. PAS_chr3_0614 Misfolding (PAS_chr3_0614_degradation_misfolding_c)
   PAS_chr3_0614_misfolding → PAS_chr3_0614_subunit  (cytoplasm)

16875. r_PAS_chr3_0614_subunit_degradation
   1248 H2O + 1248 ATP + PAS_chr3_0614_subunit → 1248 H+ + 1248 Phosphate + 60 L-Glutamine + 53 L-Glutamate + 1248 ADP + 14 L-Methionine + 70 L-Serine + 71 L-Alanine + 49 L-Aspartate + 65 Glycine + 60 L-Asparagine + 46 L-Arginine + 3 L-Tryptophan + 38 L-Phenylalanine + 34 L-Lysine + 41 L-Tyrosine + 45 L-Threonine + 11 L-Cysteine + 104 L-Leucine + 15 L-Histidine + 59 L-Valine + 73 L-Proline + 50 L-Isoleucine  (cytoplasm)

16876. PAS_chr3_0685 signal peptide recognition (PAS_chr3_0685_co_translation_TC_sec_SRPC_complex)
   PAS_chr3_0685_peptide → PAS_chr3_0685_translocate_1  (cytoplasm)

16877. PAS_chr3_0685 signal peptide recognition (PAS_chr3_0685_co_translation_TC_sec_SRC_complex)
   PAS_chr3_0685_translocate_1 → PAS_chr3_0685_translocate_2  (cytoplasm)

16878. Biding of PAS_chr3_0685-SRPC-SRC to the translocator SEC61C SRCPC and SRC dissociation (PAS_chr3_0685_co_translation_TC_sec_SEC61C_complex)
   2 H2O + 2 GTP + PAS_chr3_0685_translocate_2 → H+ + 2 Phosphate + 2 GDP + PAS_chr3_0685_translocate_3  (cytoplasm)

16879. Biding of PAS_chr3_0685-SRPC-SRC to the translocator SEC61C alternative SRCPC and SRC dissociation (PAS_chr3_0685_co_translation_TC_sec_SSH1C_complex)
   2 H2O + 2 GTP + PAS_chr3_0685_translocate_2 → H+ + 2 Phosphate + 2 GDP + PAS_chr3_0685_translocate_3  (cytoplasm)

16880. PAS_chr3_0690 folding into c (PAS_chr3_0690_folding_c)
   PAS_chr3_0690_peptide → PAS_chr3_0690_folding  (cytoplasm)

16881. PAS_chr3_0690 Misfolding (PAS_chr3_0690_misfold_c)
   PAS_chr3_0690_folding → PAS_chr3_0690_misfolding  (cytoplasm)

16882. PAS_chr3_0690 Misfolding (PAS_chr3_0690_degradation_misfolding_c)
   PAS_chr3_0690_misfolding → PAS_chr3_0690_subunit  (cytoplasm)

16883. r_PAS_chr3_0690_subunit_degradation
   380 H2O + 380 ATP + PAS_chr3_0690_subunit → 380 H+ + 380 Phosphate + 23 L-Glutamine + 29 L-Glutamate + 380 ADP + 2 L-Methionine + 31 L-Serine + 17 L-Alanine + 14 L-Aspartate + 15 Glycine + 10 L-Asparagine + 10 L-Arginine + 2 L-Tryptophan + 11 L-Phenylalanine + 10 L-Lysine + 14 L-Tyrosine + 9 L-Threonine + L-Cysteine + 41 L-Leucine + 10 L-Histidine + 20 L-Valine + 5 L-Proline + 20 L-Isoleucine  (cytoplasm)

16884. PAS_chr3_0787_Post_translation_PSTA_sec_RAC_complex
   PAS_chr3_0787_peptide → PAS_chr3_0787_translocate_1  (cytoplasm)

16885. PAS_chr3_0787_Post_translation_PSTA_sec_Ssa1_Ydj1_Snl1_complex
   H2O + ATP + PAS_chr3_0787_translocate_1 → H+ + Phosphate + ADP + PAS_chr3_0787_translocate_2  (cytoplasm)

16886. PAS_chr3_0787_Post_translation_PSTA_sec_SEC61SEC63C_complex
   PAS_chr3_0787_translocate_2 → PAS_chr3_0787_translocate_3  (cytoplasm)

16887. PAS_chr3_0787_OG_EROG_Pmt2p_Pmt5p_Pmt1p_Pmt6p_Pmt4p_complex ER O-glycosylation (PAS_chr3_0787_OG_EROG_sec_Pmt2p_Pmt5p_Pmt1p_Pmt6p_Pmt4p_complex)
   Dolichyl phosphate D-mannose + PAS_chr3_0787 → Dolichyl phosphate + PAS_chr3_0787_OG_M1  (endoplasmic reticulum)

16888. PAS_chr3_0787_OG_M1_ERNG_NG_OSTC_complex ER N-glycosylation (PAS_chr3_0787_ERNG_NG_sec_OSTC_complex)
   3 (Glc)3(GlcNAc)2(Man)9(PP-Dol)1 + PAS_chr3_0787_OG_M1 → 3 Dolichyl phosphate + PAS_chr3_0787_OG_M1_G3M9  (endoplasmic reticulum)

16889. PAS_chr3_0787_OG_M1_ERNG_FLI_NG_Cwh41p_complex ER Glycan trimming I (PAS_chr3_0787_ERNG_FLI_NG_sec_Cwh41p_complex)
   3 H2O + PAS_chr3_0787_OG_M1_G3M9 → 3 D-Glucose + PAS_chr3_0787_OG_M1_G2M9  (endoplasmic reticulum)

16890. PAS_chr3_0787_OG_M1_ERNG_FLII_NG_Rot2p_complex ER Glycan trimming II (PAS_chr3_0787_ERNG_FLII_NG_sec_Rot2p_complex)
   3 H2O + PAS_chr3_0787_OG_M1_G2M9 → 3 D-Glucose + PAS_chr3_0787_OG_M1_G1M9  (endoplasmic reticulum)

16891. PAS_chr3_0787_OG_M1_ERNG_FLIII_NG_Rot2p_complex ER Glycan trimming III (PAS_chr3_0787_ERNG_FLIII_NG_sec_Rot2p_complex)
   3 H2O + PAS_chr3_0787_OG_M1_G1M9 → 3 D-Glucose + PAS_chr3_0787_OG_M1_M9  (endoplasmic reticulum)

16892. PAS_chr3_0787_OG_M1_ERNG_FLIV_NG_Mns1p_complex ER demanosylation I (PAS_chr3_0787_ERNG_FLIV_NG_sec_Mns1p_complex)
   3 H2O + PAS_chr3_0787_OG_M1_M9 → 3 D-Mannose + PAS_chr3_0787_OG_M1_M8  (endoplasmic reticulum)

16893. PAS_chr3_0787_OG_M1_M8_COPII_TransM_ERGL1B_sec_Sec12p_Sar1p_Sec23p_Sec24p_Bet1p_Bos1p_complex Pre budding complex forming for soluble proteins (PAS_chr3_0787_COPII_TransM_ERGL1B_sec_Sec12p_Sar1p_Sec23p_Sec24p_Bet1p_Bos1p_complex)
   H2O + GTP + PAS_chr3_0787_OG_M1_M8 → Phosphate + H+ + GDP + PAS_chr3_0787_OG_M1_M8_COP_coated  (endoplasmic reticulum)

16894. PAS_chr3_0787_OG_M1_M8_COPII_TransM_ERGL1B_sec_Sec12p_Sar1p_Shl23p_Lst1p_Bet1p_Bos1p_complex Pre budding complex forming for soluble proteins (PAS_chr3_0787_COPII_TransM_ERGL1B_sec_Sec12p_Sar1p_Shl23p_Lst1p_Bet1p_Bos1p_complex)
   H2O + GTP + PAS_chr3_0787_OG_M1_M8 → Phosphate + H+ + GDP + PAS_chr3_0787_OG_M1_M8_COP_coated  (endoplasmic reticulum)

16895. PAS chr3 0787 OG M1 M9 ERAD misfold sec Kar2p complex (PAS_chr3_0787_misfold_ERAD_sec_Kar2p_complex)
   14 ATP + 14 H2O + PAS_chr3_0787_OG_M1_M9 → 14 ADP + 14 Phosphate + 14 H+ + PAS_chr3_0787_OG_M1_M9_misf  (endoplasmic reticulum)

16896. PAS chr3 0787 OG M1 M9 ERAD2B (PAS_chr3_0787_ERAD2B)
   PAS_chr3_0787_OG_M1_M9_misf → PAS_chr3_0787_OG_M1_M9_misf_G1  (endoplasmic reticulum)

16897. PAS_chr3_0787_OG_M1_M9_ER demanosylation_s_ERAD3A_sec_Mns1p_complex (PAS_chr3_0787_ERAD3A_sec_Mns1p_complex)
   3 H2O + PAS_chr3_0787_OG_M1_M9_misf_G1 → 3 D-Mannose + PAS_chr3_0787_OG_M1_M9_misf_G2  (endoplasmic reticulum)

16898. PAS_chr3_0787_OG_M1_M9_ERNG_FL_NG_Htm1p_Pdi1P complex ER demanosylation (PAS_chr3_0787_ERAD4A_sec_Mnl1p_Pdi1p_complex)
   3 H2O + PAS_chr3_0787_OG_M1_M9_misf_G2 → 3 D-Mannose + PAS_chr3_0787_OG_M1_M9_misf_G3  (endoplasmic reticulum)

16899. PAS chr3 0787 OG M1 M9 GPImisfoldII (PAS_chr3_0787_ERAD5B)
   PAS_chr3_0787_OG_M1_M9_misf_G3 → PAS_chr3_0787_OG_M1_M9_misf_G4  (endoplasmic reticulum)

16900. PAS chr3 0787 OG M1 M9 sec Ubc6p Ubc7p Hrd1p Hrd3p Der1p complex (PAS_chr3_0787_ERADM_sec_Ubc6p_Ubc7p_Hrd1p_Hrd3p_Der1p_complex)
   PAS_chr3_0787_OG_M1_M9_misf_G4 → PAS_chr3_0787_OG_M1_M9_misf_G5  (endoplasmic reticulum)

16901. PAS chr3 0787 OG M1 M9 ERADM2 sec Ubc6p Ubc7p Doa10p complex (PAS_chr3_0787_ERADM2_sec_Ubc6p_Ubc7p_Doa10p_complex)
   PAS_chr3_0787_OG_M1_M9_misf_G4 → PAS_chr3_0787_OG_M1_M9_misf_G5  (endoplasmic reticulum)

16902. PAS chr3 0787 OG M1 M9 cycle accumulation (PAS_chr3_0787_cycle_accumulation)
   PAS_chr3_0787_OG_M1_M9_misf → PAS_chr3_0787_OG_M1_M9_misf2  (endoplasmic reticulum)

16903. PAS chr3 0787 OG M1 M9 cycle accumulation sec acc kar2p complex (PAS_chr3_0787_cycle_accumulation_sec_acc_Kar2p_complex)
   140 ATP + 140 H2O + PAS_chr3_0787_OG_M1_M9_misf2 → 140 ADP + 140 Phosphate + 140 H+ + PAS_chr3_0787_OG_M1_M9_misfolding_acc  (endoplasmic reticulum)

16904. PAS_chr3_0856 folding into c (PAS_chr3_0856_folding_c)
   PAS_chr3_0856_peptide → PAS_chr3_0856_folding  (cytoplasm)

16905. PAS_chr3_0856 Misfolding (PAS_chr3_0856_misfold_c)
   PAS_chr3_0856_folding → PAS_chr3_0856_misfolding  (cytoplasm)

16906. PAS_chr3_0856 Misfolding (PAS_chr3_0856_degradation_misfolding_c)
   PAS_chr3_0856_misfolding → PAS_chr3_0856_subunit  (cytoplasm)

16907. r_PAS_chr3_0856_subunit_degradation
   1337 H2O + 1337 ATP + PAS_chr3_0856_subunit → 1337 H+ + 1337 Phosphate + 49 L-Glutamine + 76 L-Glutamate + 1337 ADP + 11 L-Methionine + 71 L-Serine + 67 L-Alanine + 76 L-Aspartate + 63 Glycine + 55 L-Asparagine + 28 L-Arginine + 8 L-Tryptophan + 56 L-Phenylalanine + 81 L-Lysine + 31 L-Tyrosine + 49 L-Threonine + 9 L-Cysteine + 106 L-Leucine + 19 L-Histidine + 58 L-Valine + 53 L-Proline + 64 L-Isoleucine  (cytoplasm)

16908. PAS_chr3_0924 folding into c (PAS_chr3_0924_folding_c)
   PAS_chr3_0924_peptide → PAS_chr3_0924_folding  (cytoplasm)

16909. PAS_chr3_0924 Misfolding (PAS_chr3_0924_misfold_c)
   PAS_chr3_0924_folding → PAS_chr3_0924_misfolding  (cytoplasm)

16910. PAS_chr3_0924 Misfolding (PAS_chr3_0924_degradation_misfolding_c)
   PAS_chr3_0924_misfolding → PAS_chr3_0924_subunit  (cytoplasm)

16911. r_PAS_chr3_0924_subunit_degradation
   217 H2O + 217 ATP + PAS_chr3_0924_subunit → 217 H+ + 217 Phosphate + 6 L-Glutamine + 13 L-Glutamate + 217 ADP + 4 L-Methionine + 11 L-Serine + 9 L-Alanine + 12 L-Aspartate + 8 Glycine + 6 L-Asparagine + 9 L-Arginine + 3 L-Tryptophan + 6 L-Phenylalanine + 10 L-Lysine + 6 L-Tyrosine + 4 L-Threonine + 3 L-Cysteine + 17 L-Leucine + 2 L-Histidine + 9 L-Valine + 20 L-Proline + 10 L-Isoleucine  (cytoplasm)

16912. PAS_chr3_0990 folding into c (PAS_chr3_0990_folding_c)
   PAS_chr3_0990_peptide → PAS_chr3_0990_folding  (cytoplasm)

16913. PAS_chr3_0990 Misfolding (PAS_chr3_0990_misfold_c)
   PAS_chr3_0990_folding → PAS_chr3_0990_misfolding  (cytoplasm)

16914. PAS_chr3_0990 Misfolding (PAS_chr3_0990_degradation_misfolding_c)
   PAS_chr3_0990_misfolding → PAS_chr3_0990_subunit  (cytoplasm)

16915. r_PAS_chr3_0990_subunit_degradation
   858 H2O + 858 ATP + PAS_chr3_0990_subunit → 858 H+ + 858 Phosphate + 28 L-Glutamine + 68 L-Glutamate + 858 ADP + 12 L-Methionine + 64 L-Serine + 28 L-Alanine + 51 L-Aspartate + 20 Glycine + 46 L-Asparagine + 29 L-Arginine + 4 L-Tryptophan + 26 L-Phenylalanine + 54 L-Lysine + 10 L-Tyrosine + 39 L-Threonine + L-Cysteine + 56 L-Leucine + 10 L-Histidine + 44 L-Valine + 27 L-Proline + 44 L-Isoleucine  (cytoplasm)

16916. PAS_chr3_1014_Post_translation_PSTA_sec_RAC_complex
   PAS_chr3_1014_peptide → PAS_chr3_1014_translocate_1  (cytoplasm)

16917. PAS_chr3_1014_Post_translation_PSTA_sec_Ssa1_Ydj1_Snl1_complex
   H2O + ATP + PAS_chr3_1014_translocate_1 → H+ + Phosphate + ADP + PAS_chr3_1014_translocate_2  (cytoplasm)

16918. PAS_chr3_1014_Post_translation_PSTA_sec_SEC61SEC63C_complex
   PAS_chr3_1014_translocate_2 → PAS_chr3_1014_translocate_3  (cytoplasm)

16919. PAS_chr3_1018 signal peptide recognition (PAS_chr3_1018_co_translation_TC_sec_SRPC_complex)
   PAS_chr3_1018_peptide → PAS_chr3_1018_translocate_1  (cytoplasm)

16920. PAS_chr3_1018 signal peptide recognition (PAS_chr3_1018_co_translation_TC_sec_SRC_complex)
   PAS_chr3_1018_translocate_1 → PAS_chr3_1018_translocate_2  (cytoplasm)

16921. Biding of PAS_chr3_1018-SRPC-SRC to the translocator SEC61C SRCPC and SRC dissociation (PAS_chr3_1018_co_translation_TC_sec_SEC61C_complex)
   2 H2O + 2 GTP + PAS_chr3_1018_translocate_2 → H+ + 2 Phosphate + 2 GDP + PAS_chr3_1018_translocate_3  (cytoplasm)

16922. Biding of PAS_chr3_1018-SRPC-SRC to the translocator SEC61C alternative SRCPC and SRC dissociation (PAS_chr3_1018_co_translation_TC_sec_SSH1C_complex)
   2 H2O + 2 GTP + PAS_chr3_1018_translocate_2 → H+ + 2 Phosphate + 2 GDP + PAS_chr3_1018_translocate_3  (cytoplasm)

16923. PAS_chr3_1018_OG_EROG_Pmt2p_Pmt5p_Pmt1p_Pmt6p_Pmt4p_complex ER O-glycosylation (PAS_chr3_1018_OG_EROG_sec_Pmt2p_Pmt5p_Pmt1p_Pmt6p_Pmt4p_complex)
   Dolichyl phosphate D-mannose + PAS_chr3_1018 → Dolichyl phosphate + PAS_chr3_1018_OG_M1  (endoplasmic reticulum)

16924. PAS_chr3_1018_OG_M1_ERNG_NG_OSTC_complex ER N-glycosylation (PAS_chr3_1018_ERNG_NG_sec_OSTC_complex)
   3 (Glc)3(GlcNAc)2(Man)9(PP-Dol)1 + PAS_chr3_1018_OG_M1 → 3 Dolichyl phosphate + PAS_chr3_1018_OG_M1_G3M9  (endoplasmic reticulum)

16925. PAS_chr3_1018_OG_M1_ERNG_FLI_NG_Cwh41p_complex ER Glycan trimming I (PAS_chr3_1018_ERNG_FLI_NG_sec_Cwh41p_complex)
   3 H2O + PAS_chr3_1018_OG_M1_G3M9 → 3 D-Glucose + PAS_chr3_1018_OG_M1_G2M9  (endoplasmic reticulum)

16926. PAS_chr3_1018_OG_M1_ERNG_FLII_NG_Rot2p_complex ER Glycan trimming II (PAS_chr3_1018_ERNG_FLII_NG_sec_Rot2p_complex)
   3 H2O + PAS_chr3_1018_OG_M1_G2M9 → 3 D-Glucose + PAS_chr3_1018_OG_M1_G1M9  (endoplasmic reticulum)

16927. PAS_chr3_1018_OG_M1_ERNG_FLIII_NG_Rot2p_complex ER Glycan trimming III (PAS_chr3_1018_ERNG_FLIII_NG_sec_Rot2p_complex)
   3 H2O + PAS_chr3_1018_OG_M1_G1M9 → 3 D-Glucose + PAS_chr3_1018_OG_M1_M9  (endoplasmic reticulum)

16928. PAS_chr3_1018_OG_M1_ERNG_FLIV_NG_Mns1p_complex ER demanosylation I (PAS_chr3_1018_ERNG_FLIV_NG_sec_Mns1p_complex)
   3 H2O + PAS_chr3_1018_OG_M1_M9 → 3 D-Mannose + PAS_chr3_1018_OG_M1_M8  (endoplasmic reticulum)

16929. PAS_chr3_1018_OG_M1_M8_COPII_TransM_ERGL1B_sec_Sec12p_Sar1p_Sec23p_Sec24p_Bet1p_Bos1p_complex Pre budding complex forming for soluble proteins (PAS_chr3_1018_COPII_TransM_ERGL1B_sec_Sec12p_Sar1p_Sec23p_Sec24p_Bet1p_Bos1p_complex)
   H2O + GTP + PAS_chr3_1018_OG_M1_M8 → Phosphate + H+ + GDP + PAS_chr3_1018_OG_M1_M8_COP_coated  (endoplasmic reticulum)

16930. PAS_chr3_1018_OG_M1_M8_COPII_TransM_ERGL1B_sec_Sec12p_Sar1p_Shl23p_Lst1p_Bet1p_Bos1p_complex Pre budding complex forming for soluble proteins (PAS_chr3_1018_COPII_TransM_ERGL1B_sec_Sec12p_Sar1p_Shl23p_Lst1p_Bet1p_Bos1p_complex)
   H2O + GTP + PAS_chr3_1018_OG_M1_M8 → Phosphate + H+ + GDP + PAS_chr3_1018_OG_M1_M8_COP_coated  (endoplasmic reticulum)

16931. PAS chr3 1018 OG M1 M9 ERAD misfold sec Kar2p complex (PAS_chr3_1018_misfold_ERAD_sec_Kar2p_complex)
   17 ATP + 17 H2O + PAS_chr3_1018_OG_M1_M9 → 17 ADP + 17 Phosphate + 17 H+ + PAS_chr3_1018_OG_M1_M9_misf  (endoplasmic reticulum)

16932. PAS chr3 1018 OG M1 M9 ERAD2B (PAS_chr3_1018_ERAD2B)
   PAS_chr3_1018_OG_M1_M9_misf → PAS_chr3_1018_OG_M1_M9_misf_G1  (endoplasmic reticulum)

16933. PAS_chr3_1018_OG_M1_M9_ER demanosylation_s_ERAD3A_sec_Mns1p_complex (PAS_chr3_1018_ERAD3A_sec_Mns1p_complex)
   3 H2O + PAS_chr3_1018_OG_M1_M9_misf_G1 → 3 D-Mannose + PAS_chr3_1018_OG_M1_M9_misf_G2  (endoplasmic reticulum)

16934. PAS_chr3_1018_OG_M1_M9_ERNG_FL_NG_Htm1p_Pdi1P complex ER demanosylation (PAS_chr3_1018_ERAD4A_sec_Mnl1p_Pdi1p_complex)
   3 H2O + PAS_chr3_1018_OG_M1_M9_misf_G2 → 3 D-Mannose + PAS_chr3_1018_OG_M1_M9_misf_G3  (endoplasmic reticulum)

16935. PAS chr3 1018 OG M1 M9 GPImisfoldII (PAS_chr3_1018_ERAD5B)
   PAS_chr3_1018_OG_M1_M9_misf_G3 → PAS_chr3_1018_OG_M1_M9_misf_G4  (endoplasmic reticulum)

16936. PAS chr3 1018 OG M1 M9 sec Ubc6p Ubc7p Hrd1p Hrd3p Der1p complex (PAS_chr3_1018_ERADM_sec_Ubc6p_Ubc7p_Hrd1p_Hrd3p_Der1p_complex)
   PAS_chr3_1018_OG_M1_M9_misf_G4 → PAS_chr3_1018_OG_M1_M9_misf_G5  (endoplasmic reticulum)

16937. PAS chr3 1018 OG M1 M9 ERADM2 sec Ubc6p Ubc7p Doa10p complex (PAS_chr3_1018_ERADM2_sec_Ubc6p_Ubc7p_Doa10p_complex)
   PAS_chr3_1018_OG_M1_M9_misf_G4 → PAS_chr3_1018_OG_M1_M9_misf_G5  (endoplasmic reticulum)

16938. PAS chr3 1018 OG M1 M9 cycle accumulation (PAS_chr3_1018_cycle_accumulation)
   PAS_chr3_1018_OG_M1_M9_misf → PAS_chr3_1018_OG_M1_M9_misf2  (endoplasmic reticulum)

16939. PAS chr3 1018 OG M1 M9 cycle accumulation sec acc kar2p complex (PAS_chr3_1018_cycle_accumulation_sec_acc_Kar2p_complex)
   170 ATP + 170 H2O + PAS_chr3_1018_OG_M1_M9_misf2 → 170 ADP + 170 Phosphate + 170 H+ + PAS_chr3_1018_OG_M1_M9_misfolding_acc  (endoplasmic reticulum)

16940. PAS_chr3_1098 folding into c (PAS_chr3_1098_folding_c)
   PAS_chr3_1098_peptide → PAS_chr3_1098_folding  (cytoplasm)

16941. PAS_chr3_1098 Misfolding (PAS_chr3_1098_misfold_c)
   PAS_chr3_1098_folding → PAS_chr3_1098_misfolding  (cytoplasm)

16942. PAS_chr3_1098 Misfolding (PAS_chr3_1098_degradation_misfolding_c)
   PAS_chr3_1098_misfolding → PAS_chr3_1098_subunit  (cytoplasm)

16943. r_PAS_chr3_1098_subunit_degradation
   247 H2O + 247 ATP + PAS_chr3_1098_subunit → 247 H+ + 247 Phosphate + 9 L-Glutamine + 13 L-Glutamate + 247 ADP + 4 L-Methionine + 13 L-Serine + 7 L-Alanine + 12 L-Aspartate + 11 Glycine + 12 L-Asparagine + 8 L-Arginine + 2 L-Tryptophan + 6 L-Phenylalanine + 9 L-Lysine + 8 L-Tyrosine + 15 L-Threonine + 4 L-Cysteine + 22 L-Leucine + 5 L-Histidine + 14 L-Valine + 5 L-Proline + 12 L-Isoleucine  (cytoplasm)

16944. PAS_chr3_1259_Post_translation_PSTA_sec_RAC_complex
   PAS_chr3_1259_peptide → PAS_chr3_1259_translocate_1  (cytoplasm)

16945. PAS_chr3_1259_Post_translation_PSTA_sec_Ssa1_Ydj1_Snl1_complex
   H2O + ATP + PAS_chr3_1259_translocate_1 → H+ + Phosphate + ADP + PAS_chr3_1259_translocate_2  (cytoplasm)

16946. PAS_chr3_1259_Post_translation_PSTA_sec_SEC61SEC63C_complex
   PAS_chr3_1259_translocate_2 → PAS_chr3_1259_translocate_3  (cytoplasm)

16947. PAS_chr3_1259_ERNG_NG_OSTC_complex ER N-glycosylation (PAS_chr3_1259_ERNG_NG_sec_OSTC_complex)
   (Glc)3(GlcNAc)2(Man)9(PP-Dol)1 + PAS_chr3_1259 → Dolichyl phosphate + PAS_chr3_1259_G3M9  (endoplasmic reticulum)

16948. PAS_chr3_1259_ERNG_FLI_NG_Cwh41p_complex ER Glycan trimming I (PAS_chr3_1259_ERNG_FLI_NG_sec_Cwh41p_complex)
   H2O + PAS_chr3_1259_G3M9 → D-Glucose + PAS_chr3_1259_G2M9  (endoplasmic reticulum)

16949. PAS_chr3_1259_ERNG_FLII_NG_Rot2p_complex ER Glycan trimming II (PAS_chr3_1259_ERNG_FLII_NG_sec_Rot2p_complex)
   H2O + PAS_chr3_1259_G2M9 → D-Glucose + PAS_chr3_1259_G1M9  (endoplasmic reticulum)

16950. PAS_chr3_1259_ERNG_FLIII_NG_Rot2p_complex ER Glycan trimming III (PAS_chr3_1259_ERNG_FLIII_NG_sec_Rot2p_complex)
   H2O + PAS_chr3_1259_G1M9 → D-Glucose + PAS_chr3_1259_M9  (endoplasmic reticulum)

16951. PAS_chr3_1259_ERNG_FLIV_NG_Mns1p_complex ER demanosylation I (PAS_chr3_1259_ERNG_FLIV_NG_sec_Mns1p_complex)
   H2O + PAS_chr3_1259_M9 → D-Mannose + PAS_chr3_1259_M8  (endoplasmic reticulum)

16952. PAS_chr3_1259_M8_COPII_TransM_ERGL1B_sec_Sec12p_Sar1p_Sec23p_Sec24p_Bet1p_Bos1p_complex Pre budding complex forming for soluble proteins (PAS_chr3_1259_COPII_TransM_ERGL1B_sec_Sec12p_Sar1p_Sec23p_Sec24p_Bet1p_Bos1p_complex)
   H2O + GTP + PAS_chr3_1259_M8 → Phosphate + H+ + GDP + PAS_chr3_1259_M8_COP_coated  (endoplasmic reticulum)

16953. PAS_chr3_1259_M8_COPII_TransM_ERGL1B_sec_Sec12p_Sar1p_Shl23p_Lst1p_Bet1p_Bos1p_complex Pre budding complex forming for soluble proteins (PAS_chr3_1259_COPII_TransM_ERGL1B_sec_Sec12p_Sar1p_Shl23p_Lst1p_Bet1p_Bos1p_complex)
   H2O + GTP + PAS_chr3_1259_M8 → Phosphate + H+ + GDP + PAS_chr3_1259_M8_COP_coated  (endoplasmic reticulum)

16954. PAS chr3 1259 M9 ERAD misfold sec Kar2p complex (PAS_chr3_1259_misfold_ERAD_sec_Kar2p_complex)
   7 ATP + 7 H2O + PAS_chr3_1259_M9 → 7 ADP + 7 Phosphate + 7 H+ + PAS_chr3_1259_M9_misf  (endoplasmic reticulum)

16955. PAS chr3 1259 M9 ERAD2B (PAS_chr3_1259_ERAD2B)
   PAS_chr3_1259_M9_misf → PAS_chr3_1259_M9_misf_G1  (endoplasmic reticulum)

16956. PAS_chr3_1259_M9_ER demanosylation_s_ERAD3A_sec_Mns1p_complex (PAS_chr3_1259_ERAD3A_sec_Mns1p_complex)
   H2O + PAS_chr3_1259_M9_misf_G1 → D-Mannose + PAS_chr3_1259_M9_misf_G2  (endoplasmic reticulum)

16957. PAS_chr3_1259_M9_ERNG_FL_NG_Htm1p_Pdi1P complex ER demanosylation (PAS_chr3_1259_ERAD4A_sec_Mnl1p_Pdi1p_complex)
   H2O + PAS_chr3_1259_M9_misf_G2 → D-Mannose + PAS_chr3_1259_M9_misf_G3  (endoplasmic reticulum)

16958. PAS chr3 1259 M9 GPImisfoldII (PAS_chr3_1259_ERAD5B)
   PAS_chr3_1259_M9_misf_G3 → PAS_chr3_1259_M9_misf_G4  (endoplasmic reticulum)

16959. PAS chr3 1259 M9 sec Ubc6p Ubc7p Hrd1p Hrd3p Der1p complex (PAS_chr3_1259_ERADM_sec_Ubc6p_Ubc7p_Hrd1p_Hrd3p_Der1p_complex)
   PAS_chr3_1259_M9_misf_G4 → PAS_chr3_1259_M9_misf_G5  (endoplasmic reticulum)

16960. PAS chr3 1259 M9 ERADM2 sec Ubc6p Ubc7p Doa10p complex (PAS_chr3_1259_ERADM2_sec_Ubc6p_Ubc7p_Doa10p_complex)
   PAS_chr3_1259_M9_misf_G4 → PAS_chr3_1259_M9_misf_G5  (endoplasmic reticulum)

16961. PAS chr3 1259 M9 cycle accumulation (PAS_chr3_1259_cycle_accumulation)
   PAS_chr3_1259_M9_misf → PAS_chr3_1259_M9_misf2  (endoplasmic reticulum)

16962. PAS chr3 1259 M9 cycle accumulation sec acc kar2p complex (PAS_chr3_1259_cycle_accumulation_sec_acc_Kar2p_complex)
   70 ATP + 70 H2O + PAS_chr3_1259_M9_misf2 → 70 ADP + 70 Phosphate + 70 H+ + PAS_chr3_1259_M9_misfolding_acc  (endoplasmic reticulum)

16963. PAS_chr4_0078 folding into c (PAS_chr4_0078_folding_c)
   PAS_chr4_0078_peptide → PAS_chr4_0078_folding  (cytoplasm)

16964. PAS_chr4_0078 Misfolding (PAS_chr4_0078_misfold_c)
   PAS_chr4_0078_folding → PAS_chr4_0078_misfolding  (cytoplasm)

16965. PAS_chr4_0078 Misfolding (PAS_chr4_0078_degradation_misfolding_c)
   PAS_chr4_0078_misfolding → PAS_chr4_0078_subunit  (cytoplasm)

16966. r_PAS_chr4_0078_subunit_degradation
   943 H2O + 943 ATP + PAS_chr4_0078_subunit → 943 H+ + 943 Phosphate + 44 L-Glutamine + 47 L-Glutamate + 943 ADP + 15 L-Methionine + 72 L-Serine + 35 L-Alanine + 48 L-Aspartate + 24 Glycine + 43 L-Asparagine + 38 L-Arginine + 5 L-Tryptophan + 29 L-Phenylalanine + 60 L-Lysine + 13 L-Tyrosine + 41 L-Threonine + 6 L-Cysteine + 85 L-Leucine + 21 L-Histidine + 31 L-Valine + 24 L-Proline + 46 L-Isoleucine  (cytoplasm)

16967. PAS_chr4_0088 folding into c (PAS_chr4_0088_folding_c)
   PAS_chr4_0088_peptide → PAS_chr4_0088_folding  (cytoplasm)

16968. PAS_chr4_0088 Misfolding (PAS_chr4_0088_misfold_c)
   PAS_chr4_0088_folding → PAS_chr4_0088_misfolding  (cytoplasm)

16969. PAS_chr4_0088 Misfolding (PAS_chr4_0088_degradation_misfolding_c)
   PAS_chr4_0088_misfolding → PAS_chr4_0088_subunit  (cytoplasm)

16970. r_PAS_chr4_0088_subunit_degradation
   1825 H2O + 1825 ATP + PAS_chr4_0088_subunit → 1825 H+ + 1825 Phosphate + 79 L-Glutamine + 172 L-Glutamate + 1825 ADP + 23 L-Methionine + 123 L-Serine + 59 L-Alanine + 90 L-Aspartate + 47 Glycine + 76 L-Asparagine + 51 L-Arginine + 4 L-Tryptophan + 42 L-Phenylalanine + 106 L-Lysine + 35 L-Tyrosine + 69 L-Threonine + 12 L-Cysteine + 189 L-Leucine + 22 L-Histidine + 70 L-Valine + 43 L-Proline + 93 L-Isoleucine  (cytoplasm)

16971. PAS_chr4_0103_Post_translation_PSTA_sec_RAC_complex
   PAS_chr4_0103_peptide → PAS_chr4_0103_translocate_1  (cytoplasm)

16972. PAS_chr4_0103_Post_translation_PSTA_sec_Ssa1_Ydj1_Snl1_complex
   H2O + ATP + PAS_chr4_0103_translocate_1 → H+ + Phosphate + ADP + PAS_chr4_0103_translocate_2  (cytoplasm)

16973. PAS_chr4_0103_Post_translation_PSTA_sec_SEC61SEC63C_complex
   PAS_chr4_0103_translocate_2 → PAS_chr4_0103_translocate_3  (cytoplasm)

16974. PAS_chr4_0156_Post_translation_PSTA_sec_RAC_complex
   PAS_chr4_0156_peptide → PAS_chr4_0156_translocate_1  (cytoplasm)

16975. PAS_chr4_0156_Post_translation_PSTA_sec_Ssa1_Ydj1_Snl1_complex
   H2O + ATP + PAS_chr4_0156_translocate_1 → H+ + Phosphate + ADP + PAS_chr4_0156_translocate_2  (cytoplasm)

16976. PAS_chr4_0156_Post_translation_PSTA_sec_SEC61SEC63C_complex
   PAS_chr4_0156_translocate_2 → PAS_chr4_0156_translocate_3  (cytoplasm)

16977. PAS_chr4_0156_OG_EROG_Pmt2p_Pmt5p_Pmt1p_Pmt6p_Pmt4p_complex ER O-glycosylation (PAS_chr4_0156_OG_EROG_sec_Pmt2p_Pmt5p_Pmt1p_Pmt6p_Pmt4p_complex)
   2 Dolichyl phosphate D-mannose + PAS_chr4_0156 → 2 Dolichyl phosphate + PAS_chr4_0156_OG_M1  (endoplasmic reticulum)

16978. PAS chr4 0156 OG M1 ERAD misfold sec Kar2p complex (PAS_chr4_0156_misfold_ERAD_sec_Kar2p_complex)
   13 ATP + 13 H2O + PAS_chr4_0156_OG_M1 → 13 ADP + 13 Phosphate + 13 H+ + PAS_chr4_0156_OG_M1_misf  (endoplasmic reticulum)

16979. PAS chr4 0156 OG M1 ERAD2B (PAS_chr4_0156_ERAD2B)
   PAS_chr4_0156_OG_M1_misf → PAS_chr4_0156_OG_M1_misf_G1  (endoplasmic reticulum)

16980. PAS_chr4_0156_OG_M1_ER no real function3 (PAS_chr4_0156_ERAD3B)
   PAS_chr4_0156_OG_M1_misf_G1 → PAS_chr4_0156_OG_M1_misf_G2  (endoplasmic reticulum)

16981. PAS_chr4_0156_OG_M1_ER no real function4 (PAS_chr4_0156_ERAD4B)
   PAS_chr4_0156_OG_M1_misf_G2 → PAS_chr4_0156_OG_M1_misf_G3  (endoplasmic reticulum)

16982. PAS chr4 0156 OG M1 GPImisfoldII (PAS_chr4_0156_ERAD5B)
   PAS_chr4_0156_OG_M1_misf_G3 → PAS_chr4_0156_OG_M1_misf_G4  (endoplasmic reticulum)

16983. PAS chr4 0156 OG M1 sec Ubc6p Ubc7p Hrd1p Hrd3p Der1p complex (PAS_chr4_0156_ERADM_sec_Ubc6p_Ubc7p_Hrd1p_Hrd3p_Der1p_complex)
   PAS_chr4_0156_OG_M1_misf_G4 → PAS_chr4_0156_OG_M1_misf_G5  (endoplasmic reticulum)

16984. PAS chr4 0156 OG M1 ERADM2 sec Ubc6p Ubc7p Doa10p complex (PAS_chr4_0156_ERADM2_sec_Ubc6p_Ubc7p_Doa10p_complex)
   PAS_chr4_0156_OG_M1_misf_G4 → PAS_chr4_0156_OG_M1_misf_G5  (endoplasmic reticulum)

16985. PAS chr4 0156 OG M1 cycle accumulation (PAS_chr4_0156_cycle_accumulation)
   PAS_chr4_0156_OG_M1_misf → PAS_chr4_0156_OG_M1_misf2  (endoplasmic reticulum)

16986. PAS chr4 0156 OG M1 cycle accumulation sec acc kar2p complex (PAS_chr4_0156_cycle_accumulation_sec_acc_Kar2p_complex)
   130 ATP + 130 H2O + PAS_chr4_0156_OG_M1_misf2 → 130 ADP + 130 Phosphate + 130 H+ + PAS_chr4_0156_OG_M1_misfolding_acc  (endoplasmic reticulum)

16987. PAS_chr4_0156_OG_M1_COPII_TransM_ERGL1B_sec_Sec12p_Sar1p_Sec23p_Sec24p_Bet1p_Bos1p_complex Pre budding complex forming for soluble proteins (PAS_chr4_0156_COPII_TransM_ERGL1B_sec_Sec12p_Sar1p_Sec23p_Sec24p_Bet1p_Bos1p_complex)
   H2O + GTP + PAS_chr4_0156_OG_M1 → Phosphate + H+ + GDP + PAS_chr4_0156_OG_M1_COP_coated  (endoplasmic reticulum)

16988. PAS_chr4_0156_OG_M1_COPII_TransM_ERGL1B_sec_Sec12p_Sar1p_Shl23p_Lst1p_Bet1p_Bos1p_complex Pre budding complex forming for soluble proteins (PAS_chr4_0156_COPII_TransM_ERGL1B_sec_Sec12p_Sar1p_Shl23p_Lst1p_Bet1p_Bos1p_complex)
   H2O + GTP + PAS_chr4_0156_OG_M1 → Phosphate + H+ + GDP + PAS_chr4_0156_OG_M1_COP_coated  (endoplasmic reticulum)

16989. PAS_chr4_0225 folding into c (PAS_chr4_0225_folding_c)
   PAS_chr4_0225_peptide → PAS_chr4_0225_folding  (cytoplasm)

16990. PAS_chr4_0225 Misfolding (PAS_chr4_0225_misfold_c)
   PAS_chr4_0225_folding → PAS_chr4_0225_misfolding  (cytoplasm)

16991. PAS_chr4_0225 Misfolding (PAS_chr4_0225_degradation_misfolding_c)
   PAS_chr4_0225_misfolding → PAS_chr4_0225_subunit  (cytoplasm)

16992. r_PAS_chr4_0225_subunit_degradation
   1179 H2O + 1179 ATP + PAS_chr4_0225_subunit → 1179 H+ + 1179 Phosphate + 25 L-Glutamine + 69 L-Glutamate + 1179 ADP + 17 L-Methionine + 95 L-Serine + 65 L-Alanine + 52 L-Aspartate + 34 Glycine + 49 L-Asparagine + 33 L-Arginine + 2 L-Tryptophan + 47 L-Phenylalanine + 57 L-Lysine + 25 L-Tyrosine + 50 L-Threonine + 11 L-Cysteine + 96 L-Leucine + 17 L-Histidine + 74 L-Valine + 29 L-Proline + 61 L-Isoleucine  (cytoplasm)

16993. PAS_chr4_0261 signal peptide recognition (PAS_chr4_0261_co_translation_TC_sec_SRPC_complex)
   PAS_chr4_0261_peptide → PAS_chr4_0261_translocate_1  (cytoplasm)

16994. PAS_chr4_0261 signal peptide recognition (PAS_chr4_0261_co_translation_TC_sec_SRC_complex)
   PAS_chr4_0261_translocate_1 → PAS_chr4_0261_translocate_2  (cytoplasm)

16995. Biding of PAS_chr4_0261-SRPC-SRC to the translocator SEC61C SRCPC and SRC dissociation (PAS_chr4_0261_co_translation_TC_sec_SEC61C_complex)
   2 H2O + 2 GTP + PAS_chr4_0261_translocate_2 → H+ + 2 Phosphate + 2 GDP + PAS_chr4_0261_translocate_3  (cytoplasm)

16996. Biding of PAS_chr4_0261-SRPC-SRC to the translocator SEC61C alternative SRCPC and SRC dissociation (PAS_chr4_0261_co_translation_TC_sec_SSH1C_complex)
   2 H2O + 2 GTP + PAS_chr4_0261_translocate_2 → H+ + 2 Phosphate + 2 GDP + PAS_chr4_0261_translocate_3  (cytoplasm)

16997. PAS_chr4_0297 folding into c (PAS_chr4_0297_folding_c)
   PAS_chr4_0297_peptide → PAS_chr4_0297_folding  (cytoplasm)

16998. PAS_chr4_0297 Misfolding (PAS_chr4_0297_misfold_c)
   PAS_chr4_0297_folding → PAS_chr4_0297_misfolding  (cytoplasm)

16999. PAS_chr4_0297 Misfolding (PAS_chr4_0297_degradation_misfolding_c)
   PAS_chr4_0297_misfolding → PAS_chr4_0297_subunit  (cytoplasm)

17000. r_PAS_chr4_0297_subunit_degradation
   743 H2O + 743 ATP + PAS_chr4_0297_subunit → 743 H+ + 743 Phosphate + 33 L-Glutamine + 37 L-Glutamate + 743 ADP + 8 L-Methionine + 59 L-Serine + 37 L-Alanine + 39 L-Aspartate + 27 Glycine + 35 L-Asparagine + 22 L-Arginine + 4 L-Tryptophan + 24 L-Phenylalanine + 42 L-Lysine + 10 L-Tyrosine + 28 L-Threonine + 4 L-Cysteine + 61 L-Leucine + 9 L-Histidine + 36 L-Valine + 27 L-Proline + 31 L-Isoleucine  (cytoplasm)

17001. PAS_chr4_0322 folding into c (PAS_chr4_0322_folding_c)
   PAS_chr4_0322_peptide → PAS_chr4_0322_folding  (cytoplasm)

17002. PAS_chr4_0322 Misfolding (PAS_chr4_0322_misfold_c)
   PAS_chr4_0322_folding → PAS_chr4_0322_misfolding  (cytoplasm)

17003. PAS_chr4_0322 Misfolding (PAS_chr4_0322_degradation_misfolding_c)
   PAS_chr4_0322_misfolding → PAS_chr4_0322_subunit  (cytoplasm)

17004. r_PAS_chr4_0322_subunit_degradation
   673 H2O + 673 ATP + PAS_chr4_0322_subunit → 673 H+ + 673 Phosphate + 36 L-Glutamine + 31 L-Glutamate + 673 ADP + 47 L-Methionine + 33 L-Serine + 37 L-Alanine + 26 L-Aspartate + 51 Glycine + 25 L-Asparagine + 20 L-Arginine + 21 L-Phenylalanine + 46 L-Lysine + 6 L-Tyrosine + 23 L-Threonine + 4 L-Cysteine + 34 L-Leucine + 3 L-Histidine + 31 L-Valine + 14 L-Proline + 31 L-Isoleucine  (cytoplasm)

17005. PAS_chr4_0395_Post_translation_PSTA_sec_RAC_complex
   PAS_chr4_0395_peptide → PAS_chr4_0395_translocate_1  (cytoplasm)

17006. PAS_chr4_0395_Post_translation_PSTA_sec_Ssa1_Ydj1_Snl1_complex
   H2O + ATP + PAS_chr4_0395_translocate_1 → H+ + Phosphate + ADP + PAS_chr4_0395_translocate_2  (cytoplasm)

17007. PAS_chr4_0395_Post_translation_PSTA_sec_SEC61SEC63C_complex
   PAS_chr4_0395_translocate_2 → PAS_chr4_0395_translocate_3  (cytoplasm)

17008. PAS_chr4_0395_OG_EROG_Pmt2p_Pmt5p_Pmt1p_Pmt6p_Pmt4p_complex ER O-glycosylation (PAS_chr4_0395_OG_EROG_sec_Pmt2p_Pmt5p_Pmt1p_Pmt6p_Pmt4p_complex)
   Dolichyl phosphate D-mannose + PAS_chr4_0395 → Dolichyl phosphate + PAS_chr4_0395_OG_M1  (endoplasmic reticulum)

17009. PAS_chr4_0395_OG_M1_ERNG_NG_OSTC_complex ER N-glycosylation (PAS_chr4_0395_ERNG_NG_sec_OSTC_complex)
   (Glc)3(GlcNAc)2(Man)9(PP-Dol)1 + PAS_chr4_0395_OG_M1 → Dolichyl phosphate + PAS_chr4_0395_OG_M1_G3M9  (endoplasmic reticulum)

17010. PAS_chr4_0395_OG_M1_ERNG_FLI_NG_Cwh41p_complex ER Glycan trimming I (PAS_chr4_0395_ERNG_FLI_NG_sec_Cwh41p_complex)
   H2O + PAS_chr4_0395_OG_M1_G3M9 → D-Glucose + PAS_chr4_0395_OG_M1_G2M9  (endoplasmic reticulum)

17011. PAS_chr4_0395_OG_M1_ERNG_FLII_NG_Rot2p_complex ER Glycan trimming II (PAS_chr4_0395_ERNG_FLII_NG_sec_Rot2p_complex)
   H2O + PAS_chr4_0395_OG_M1_G2M9 → D-Glucose + PAS_chr4_0395_OG_M1_G1M9  (endoplasmic reticulum)

17012. PAS_chr4_0395_OG_M1_ERNG_FLIII_NG_Rot2p_complex ER Glycan trimming III (PAS_chr4_0395_ERNG_FLIII_NG_sec_Rot2p_complex)
   H2O + PAS_chr4_0395_OG_M1_G1M9 → D-Glucose + PAS_chr4_0395_OG_M1_M9  (endoplasmic reticulum)

17013. PAS_chr4_0395_OG_M1_ERNG_FLIV_NG_Mns1p_complex ER demanosylation I (PAS_chr4_0395_ERNG_FLIV_NG_sec_Mns1p_complex)
   H2O + PAS_chr4_0395_OG_M1_M9 → D-Mannose + PAS_chr4_0395_OG_M1_M8  (endoplasmic reticulum)

17014. PAS_chr4_0395_OG_M1_M8_COPII_TransM_ERGL1B_sec_Sec12p_Sar1p_Sec23p_Sec24p_Bet1p_Bos1p_complex Pre budding complex forming for soluble proteins (PAS_chr4_0395_COPII_TransM_ERGL1B_sec_Sec12p_Sar1p_Sec23p_Sec24p_Bet1p_Bos1p_complex)
   H2O + GTP + PAS_chr4_0395_OG_M1_M8 → Phosphate + H+ + GDP + PAS_chr4_0395_OG_M1_M8_COP_coated  (endoplasmic reticulum)

17015. PAS_chr4_0395_OG_M1_M8_COPII_TransM_ERGL1B_sec_Sec12p_Sar1p_Shl23p_Lst1p_Bet1p_Bos1p_complex Pre budding complex forming for soluble proteins (PAS_chr4_0395_COPII_TransM_ERGL1B_sec_Sec12p_Sar1p_Shl23p_Lst1p_Bet1p_Bos1p_complex)
   H2O + GTP + PAS_chr4_0395_OG_M1_M8 → Phosphate + H+ + GDP + PAS_chr4_0395_OG_M1_M8_COP_coated  (endoplasmic reticulum)

17016. PAS chr4 0395 OG M1 M9 ERAD misfold sec Kar2p complex (PAS_chr4_0395_misfold_ERAD_sec_Kar2p_complex)
   17 ATP + 17 H2O + PAS_chr4_0395_OG_M1_M9 → 17 ADP + 17 Phosphate + 17 H+ + PAS_chr4_0395_OG_M1_M9_misf  (endoplasmic reticulum)

17017. PAS chr4 0395 OG M1 M9 ERAD2B (PAS_chr4_0395_ERAD2B)
   PAS_chr4_0395_OG_M1_M9_misf → PAS_chr4_0395_OG_M1_M9_misf_G1  (endoplasmic reticulum)

17018. PAS_chr4_0395_OG_M1_M9_ER demanosylation_s_ERAD3A_sec_Mns1p_complex (PAS_chr4_0395_ERAD3A_sec_Mns1p_complex)
   H2O + PAS_chr4_0395_OG_M1_M9_misf_G1 → D-Mannose + PAS_chr4_0395_OG_M1_M9_misf_G2  (endoplasmic reticulum)

17019. PAS_chr4_0395_OG_M1_M9_ERNG_FL_NG_Htm1p_Pdi1P complex ER demanosylation (PAS_chr4_0395_ERAD4A_sec_Mnl1p_Pdi1p_complex)
   H2O + PAS_chr4_0395_OG_M1_M9_misf_G2 → D-Mannose + PAS_chr4_0395_OG_M1_M9_misf_G3  (endoplasmic reticulum)

17020. PAS chr4 0395 OG M1 M9 GPImisfoldII (PAS_chr4_0395_ERAD5B)
   PAS_chr4_0395_OG_M1_M9_misf_G3 → PAS_chr4_0395_OG_M1_M9_misf_G4  (endoplasmic reticulum)

17021. PAS chr4 0395 OG M1 M9 sec Ubc6p Ubc7p Hrd1p Hrd3p Der1p complex (PAS_chr4_0395_ERADM_sec_Ubc6p_Ubc7p_Hrd1p_Hrd3p_Der1p_complex)
   PAS_chr4_0395_OG_M1_M9_misf_G4 → PAS_chr4_0395_OG_M1_M9_misf_G5  (endoplasmic reticulum)

17022. PAS chr4 0395 OG M1 M9 ERADM2 sec Ubc6p Ubc7p Doa10p complex (PAS_chr4_0395_ERADM2_sec_Ubc6p_Ubc7p_Doa10p_complex)
   PAS_chr4_0395_OG_M1_M9_misf_G4 → PAS_chr4_0395_OG_M1_M9_misf_G5  (endoplasmic reticulum)

17023. PAS chr4 0395 OG M1 M9 cycle accumulation (PAS_chr4_0395_cycle_accumulation)
   PAS_chr4_0395_OG_M1_M9_misf → PAS_chr4_0395_OG_M1_M9_misf2  (endoplasmic reticulum)

17024. PAS chr4 0395 OG M1 M9 cycle accumulation sec acc kar2p complex (PAS_chr4_0395_cycle_accumulation_sec_acc_Kar2p_complex)
   170 ATP + 170 H2O + PAS_chr4_0395_OG_M1_M9_misf2 → 170 ADP + 170 Phosphate + 170 H+ + PAS_chr4_0395_OG_M1_M9_misfolding_acc  (endoplasmic reticulum)

17025. PAS_chr4_0403 signal peptide recognition (PAS_chr4_0403_co_translation_TC_sec_SRPC_complex)
   PAS_chr4_0403_peptide → PAS_chr4_0403_translocate_1  (cytoplasm)

17026. PAS_chr4_0403 signal peptide recognition (PAS_chr4_0403_co_translation_TC_sec_SRC_complex)
   PAS_chr4_0403_translocate_1 → PAS_chr4_0403_translocate_2  (cytoplasm)

17027. Biding of PAS_chr4_0403-SRPC-SRC to the translocator SEC61C SRCPC and SRC dissociation (PAS_chr4_0403_co_translation_TC_sec_SEC61C_complex)
   2 H2O + 2 GTP + PAS_chr4_0403_translocate_2 → H+ + 2 Phosphate + 2 GDP + PAS_chr4_0403_translocate_3  (cytoplasm)

17028. Biding of PAS_chr4_0403-SRPC-SRC to the translocator SEC61C alternative SRCPC and SRC dissociation (PAS_chr4_0403_co_translation_TC_sec_SSH1C_complex)
   2 H2O + 2 GTP + PAS_chr4_0403_translocate_2 → H+ + 2 Phosphate + 2 GDP + PAS_chr4_0403_translocate_3  (cytoplasm)

17029. PAS_chr4_0484 folding into c (PAS_chr4_0484_folding_c)
   PAS_chr4_0484_peptide → PAS_chr4_0484_folding  (cytoplasm)

17030. PAS_chr4_0484 Misfolding (PAS_chr4_0484_misfold_c)
   PAS_chr4_0484_folding → PAS_chr4_0484_misfolding  (cytoplasm)

17031. PAS_chr4_0484 Misfolding (PAS_chr4_0484_degradation_misfolding_c)
   PAS_chr4_0484_misfolding → PAS_chr4_0484_subunit  (cytoplasm)

17032. r_PAS_chr4_0484_subunit_degradation
   1159 H2O + 1159 ATP + PAS_chr4_0484_subunit → 1159 H+ + 1159 Phosphate + 48 L-Glutamine + 34 L-Glutamate + 1159 ADP + 22 L-Methionine + 95 L-Serine + 51 L-Alanine + 50 L-Aspartate + 52 Glycine + 35 L-Asparagine + 40 L-Arginine + 3 L-Tryptophan + 40 L-Phenylalanine + 41 L-Lysine + 29 L-Tyrosine + 51 L-Threonine + 12 L-Cysteine + 100 L-Leucine + 22 L-Histidine + 62 L-Valine + 57 L-Proline + 49 L-Isoleucine  (cytoplasm)

17033. PAS_chr4_0552 folding into c (PAS_chr4_0552_folding_c)
   PAS_chr4_0552_peptide → PAS_chr4_0552_folding  (cytoplasm)

17034. PAS_chr4_0552 Misfolding (PAS_chr4_0552_misfold_c)
   PAS_chr4_0552_folding → PAS_chr4_0552_misfolding  (cytoplasm)

17035. PAS_chr4_0552 Misfolding (PAS_chr4_0552_degradation_misfolding_c)
   PAS_chr4_0552_misfolding → PAS_chr4_0552_subunit  (cytoplasm)

17036. r_PAS_chr4_0552_subunit_degradation
   838 H2O + 838 ATP + PAS_chr4_0552_subunit → 838 H+ + 838 Phosphate + 22 L-Glutamine + 54 L-Glutamate + 838 ADP + 10 L-Methionine + 37 L-Serine + 70 L-Alanine + 46 L-Aspartate + 52 Glycine + 33 L-Asparagine + 26 L-Arginine + L-Tryptophan + 30 L-Phenylalanine + 50 L-Lysine + 10 L-Tyrosine + 47 L-Threonine + 3 L-Cysteine + 46 L-Leucine + 4 L-Histidine + 40 L-Valine + 26 L-Proline + 39 L-Isoleucine  (cytoplasm)

17037. PAS_chr4_0600 folding into c (PAS_chr4_0600_folding_c)
   PAS_chr4_0600_peptide → PAS_chr4_0600_folding  (cytoplasm)

17038. PAS_chr4_0600 Misfolding (PAS_chr4_0600_misfold_c)
   PAS_chr4_0600_folding → PAS_chr4_0600_misfolding  (cytoplasm)

17039. PAS_chr4_0600 Misfolding (PAS_chr4_0600_degradation_misfolding_c)
   PAS_chr4_0600_misfolding → PAS_chr4_0600_subunit  (cytoplasm)

17040. r_PAS_chr4_0600_subunit_degradation
   1016 H2O + 1016 ATP + PAS_chr4_0600_subunit → 1016 H+ + 1016 Phosphate + 31 L-Glutamine + 42 L-Glutamate + 1016 ADP + 14 L-Methionine + 71 L-Serine + 54 L-Alanine + 43 L-Aspartate + 40 Glycine + 40 L-Asparagine + 35 L-Arginine + 7 L-Tryptophan + 35 L-Phenylalanine + 36 L-Lysine + 36 L-Tyrosine + 61 L-Threonine + 17 L-Cysteine + 72 L-Leucine + 13 L-Histidine + 51 L-Valine + 41 L-Proline + 44 L-Isoleucine  (cytoplasm)

17041. PAS_chr4_0606_Post_translation_PSTA_sec_RAC_complex
   PAS_chr4_0606_peptide → PAS_chr4_0606_translocate_1  (cytoplasm)

17042. PAS_chr4_0606_Post_translation_PSTA_sec_Ssa1_Ydj1_Snl1_complex
   H2O + ATP + PAS_chr4_0606_translocate_1 → H+ + Phosphate + ADP + PAS_chr4_0606_translocate_2  (cytoplasm)

17043. PAS_chr4_0606_Post_translation_PSTA_sec_SEC61SEC63C_complex
   PAS_chr4_0606_translocate_2 → PAS_chr4_0606_translocate_3  (cytoplasm)

17044. PAS_chr4_0606_OG_EROG_Pmt2p_Pmt5p_Pmt1p_Pmt6p_Pmt4p_complex ER O-glycosylation (PAS_chr4_0606_OG_EROG_sec_Pmt2p_Pmt5p_Pmt1p_Pmt6p_Pmt4p_complex)
   Dolichyl phosphate D-mannose + PAS_chr4_0606 → Dolichyl phosphate + PAS_chr4_0606_OG_M1  (endoplasmic reticulum)

17045. PAS chr4 0606 OG M1 ERAD misfold sec Kar2p complex (PAS_chr4_0606_misfold_ERAD_sec_Kar2p_complex)
   26 ATP + 26 H2O + PAS_chr4_0606_OG_M1 → 26 ADP + 26 Phosphate + 26 H+ + PAS_chr4_0606_OG_M1_misf  (endoplasmic reticulum)

17046. PAS chr4 0606 OG M1 ERAD2B (PAS_chr4_0606_ERAD2B)
   PAS_chr4_0606_OG_M1_misf → PAS_chr4_0606_OG_M1_misf_G1  (endoplasmic reticulum)

17047. PAS_chr4_0606_OG_M1_ER no real function3 (PAS_chr4_0606_ERAD3B)
   PAS_chr4_0606_OG_M1_misf_G1 → PAS_chr4_0606_OG_M1_misf_G2  (endoplasmic reticulum)